AGORA2 Enterococcus faecalis B4568: Starch and sucrose metabolism
Organism: Enterococcus faecalis B4568
10 reactions and 12 genes.

1. 1,4-beta-D-Glucan glucohydrolase (BGLA), EC 3.2.1.21
   cellobiose + Water → 2 D-glucose  (cytosol)
   Genes: SQK_RS09425 or SQK_RS10575 or SQK_RS12350 or SQK_RS10600
   MetaNetX MNXR6106

2. beta-glucosidase (methyl-alpha-D-glucoside) (MADGBG), EC 3.2.1.21
   Water + alpha-Methyl-D-glucoside ⇌ D-glucose + methanol  (cytosol)
   Genes: SQK_RS10600 or SQK_RS12350 or SQK_RS09425 or SQK_RS10575
   MetaNetX MNXR94312

3. beta-glucosidase (MBDGBG), EC 3.2.1.21
   Water + beta-Methylglucoside ⇌ D-glucose + methanol  (cytosol)
   Genes: SQK_RS09425 or SQK_RS10575 or SQK_RS10600 or SQK_RS12350
   MetaNetX MNXR94313

4. Maltose phosphorylase (MLTP4), EC 2.4.1.8
   Maltose + hydrogenphosphate ⇌ beta D-Glucose 1-phosphate + D-glucose  (cytosol)
   Genes: unknown gene and SQK_RS09120
   MetaNetX MNXR93724

5. alpha,alpha-Trehalose:orthophosphate beta-D-glucosyltransferase (TREGLUDR2), EC 2.4.1.64
   hydrogenphosphate + Trehalose ⇌ beta D-Glucose 1-phosphate + D-glucose  (cytosol)
   Genes: unknown gene and SQK_RS09120
   MetaNetX MNXR93767

6. beta-fructofuranosidase (FFSD), EC 3.2.1.26
   Water + Sucrose 6-phosphate → D-Fructose + D-Glucose 6-phosphate  (cytosol)
   MetaNetX MNXR82862

7. trehalose 6-phosphate:phosphate b-D-glucosyltransferase (TRE6PPGT), EC 2.4.1.216
   hydrogenphosphate + alpha,alpha-Trehalose 6-phosphate ⇌ D-Glucose 1-phosphate + D-Glucose 6-phosphate  (cytosol)
   Genes: SQK_RS19720
   MetaNetX MNXR70913

8. Alpha-Glucosidase (MALT), EC 3.2.1.20
   Water + Maltose → 2 D-glucose  (cytosol)
   Genes: SQK_RS11125 or SQK_RS13370
   KEGG R00028; MetaNetX MNXR101350

9. maltose-6-phosphate hydrolase (MALT6PH), EC 3.2.1.122
   Water + Maltose 6-phosphate → D-Glucose 6-phosphate + D-glucose  (cytosol)
   MetaNetX MNXR93691

10. maltose O-acetyltransferase (MALTATr), EC 2.3.1.79
   Acetyl-CoA + Maltose ⇌ Acetyl-maltose + Coenzyme A  (cytosol)
   Genes: SQK_RS05130 or SQK_RS18480 or SQK_RS09740 or SQK_RS18780
   MetaNetX MNXR3392

Genes: SQK_RS09425, SQK_RS10575, SQK_RS12350, SQK_RS10600, SQK_RS11125, SQK_RS13370, SQK_RS05130, SQK_RS18480, SQK_RS09740, SQK_RS18780, SQK_RS09120, SQK_RS19720